AGORA 1.03 Proteus penneri ATCC 35198: Exchange/demand reaction
Organism: Proteus penneri ATCC 35198
172 reactions and 146 genes.

reaction | equation | compartment | EC | gene rule | PMID
DM_atp_c_: Demand for ATP, Cytosolic | ATP + H2O => ADP + H+ + phosphate | cytosol | - | - | -
dreplication: DNA replication | => DNA replication | cytosol | - | unknown genes and (g.1703.peg.2511 or g.1703.peg.2271) and unknown gene and (g.1703.peg.695 or g.1703.peg.217 or g.1703.peg.125) and (g.1703.peg.2546 or g.1703.peg.4294) and unknown gene and g.1703.peg.3724 and (g.1703.peg.1705 or g.1703.peg.1447) and (g.1703.peg.1497 or g.1703.peg.1172 or g.1703.peg.1140) and (g.1703.peg.3080 or g.1703.peg.3715) and unknown gene and (g.1703.peg.235 or g.1703.peg.4212) and (g.1703.peg.3864 or g.1703.peg.3988 or g.1703.peg.3279 or g.1703.peg.3717) and g.1703.peg.216 and (g.1703.peg.2005 or g.1703.peg.2184 or g.1703.peg.2299) and (g.1703.peg.2017 or g.1703.peg.2934 or g.1703.peg.2458) and unknown genes and (g.1703.peg.471 or g.1703.peg.106) and (g.1703.peg.4573 or g.1703.peg.4281) and (g.1703.peg.2192 or g.1703.peg.2692 or g.1703.peg.2352 or g.1703.peg.2589) and g.1703.peg.2020 | -
pbiosynthesis: Protein biosynthesis | => Protein biosynthesis | cytosol | - | g.1703.peg.3340 and unknown gene and g.1703.peg.3069 and g.1703.peg.275 and (g.1703.peg.3156 or g.1703.peg.3650) and g.1703.peg.1719 and (g.1703.peg.4164 or g.1703.peg.4252) and g.1703.peg.3316 and (g.1703.peg.3459 or g.1703.peg.3377) and g.1703.peg.2364 and g.1703.peg.849 and g.1703.peg.1634 and g.1703.peg.743 and g.1703.peg.1808 and g.1703.peg.1084 and g.1703.peg.553 and g.1703.peg.1663 and g.1703.peg.2398 and g.1703.peg.1030 and g.1703.peg.1090 and unknown gene and (g.1703.peg.1127 or g.1703.peg.1631) and g.1703.peg.1768 and (g.1703.peg.1610 or g.1703.peg.1732) and g.1703.peg.1216 and (g.1703.peg.2432 or g.1703.peg.2086) and (g.1703.peg.649 or g.1703.peg.571) and g.1703.peg.3463 and g.1703.peg.1959 and g.1703.peg.380 and (g.1703.peg.1024 or g.1703.peg.1422) and (g.1703.peg.4605 or g.1703.peg.4609) and g.1703.peg.1692 and g.1703.peg.3451 and g.1703.peg.1574 and g.1703.peg.13 and (g.1703.peg.1450 or g.1703.peg.1545) and g.1703.peg.1548 and g.1703.peg.1000 and g.1703.peg.1300 and g.1703.peg.1186 and g.1703.peg.4639 and g.1703.peg.3616 and g.1703.peg.348 and g.1703.peg.1573 and g.1703.peg.1079 and g.1703.peg.184 and (g.1703.peg.192 or g.1703.peg.59) and g.1703.peg.1739 and g.1703.peg.1384 and g.1703.peg.1827 and g.1703.peg.2012 and (g.1703.peg.1962 or g.1703.peg.1831) and g.1703.peg.1625 and (g.1703.peg.3969 or g.1703.peg.3729 or g.1703.peg.3639 or g.1703.peg.3979) and g.1703.peg.1824 and g.1703.peg.1583 and g.1703.peg.1277 and g.1703.peg.1319 and (g.1703.peg.784 or g.1703.peg.490) and unknown gene and g.1703.peg.1546 and g.1703.peg.1177 and unknown gene and g.1703.peg.3653 and (g.1703.peg.521 or g.1703.peg.352 or g.1703.peg.993) and g.1703.peg.1885 and g.1703.peg.398 and (g.1703.peg.311 or g.1703.peg.1825) and g.1703.peg.1506 and g.1703.peg.1547 and (g.1703.peg.2544 or g.1703.peg.2907 or g.1703.peg.2288) and (g.1703.peg.1330 or g.1703.peg.1741) and g.1703.peg.94 and g.1703.peg.3163 and g.1703.peg.3557 and g.1703.peg.1493 | -
rtranscription: RNA transcription | => RNA transcription | cytosol | - | (g.1703.peg.620 or g.1703.peg.633) and unknown gene and g.1703.peg.2771 and g.1703.peg.837 and (g.1703.peg.657 or g.1703.peg.264) and g.1703.peg.550 and (g.1703.peg.2385 or g.1703.peg.2500) and unknown gene and g.1703.peg.1760 and g.1703.peg.1332 and g.1703.peg.146 and g.1703.peg.3376 and g.1703.peg.4461 | -
Boundary reactions, cytosol, leaves the system: 5-deoxyribose; 5-Methylthio-D-ribose; L-homocysteine.
Boundary reactions, cytosol, both ways: 4,5-dihydroxy-2,3-pentanedione; Produced biomass.
Boundary reactions, extracellular space, both ways: Propane-1,3-diol; meso-2,6-Diaminoheptanedioate; L-dopa; 3-methyl-2-oxopentanoate; 4-Aminobenzoate; 4-hydroxybenzoate; 5-hydroxy-L-tryptophan; acetate; acetaldehyde; N-acetyl-D-glucosamine; Adenosine; Adenosylcobalamin; 2-Oxoglutarate; D-alanine; L-alanine; L-alanyl-L-aspartate; L-alanyl-L-glutamine; L-alanyl-L-glutamate; L-alanylglycine; L-alanyl-L-histidine; L-alanyl-L-leucine; L-alanyl-L-threonine; Arbutin; L-argininium(1+); L-asparagine; arsenite; arsenate; L-aspartate(1-); (R)-3-hydroxybutyrate; calcium(2+); Cob(I)alamin; Cob(II)alamin; Cadmium; L-cysteinylglycine; Choline; Citrate; Chloride; carbon dioxide; Co2+; L-Carnitine; cytosine; crotonobetaine; Cu2+; Cyanate; L-cysteine; Cytidine; 2-deoxyadenosine; Deoxycytidine; Deoxyguanosine; Deoxyinosine; dopaminium(1+); 2-deoxy-D-ribose; Deoxyuridine; ethanol; Fe2+; Fe3+; Formate; D-Fructose; Fumarate; D-Galactose; D-Galactonate; galactitol; D-Glucosamine; gamma-butyrobetaine; glycolaldehyde; D-glucose; L-glutamine; L-glutamate(1-); Glycine; Glycyl-L-asparagine; Glycyl-L-aspartate; glycine betaine; Glycerol; Glycerol 3-phosphate; glycolate; Gly-Cys; Glycyl-L-glutamine; Glycyl-L-glutamate; Glycylleucine; Glycyl-L-methionine; Glycylphenylalanine; Glycylproline; Glycyl-L-tyrosine; Guanosine; Reduced glutathione; Guanine; proton; Water; Hydrogen sulfide; Hexadecanoate (n-C16:0); Hg2+; L-histidine; histamium; Hypoxanthine; L-isoleucine; Indole; Inosine; potassium; (R)-lactate; (S)-lactate; Lactose; L-leucine; L-lysinium(1+); (S)-malate(2-); Maltose; D-Mannose; D-Methionine; L-methionine; L-methionyl-L-alanine; L-methionine-R-sulfoxide; L-Methionine Sulfoxide; magnesium; Mn2+; D-Mannitol; Sodium; Nicotinate; Ammonium; NMN; O2; octadecanoate (n-C18:0); Ornithine; Lead; L-phenylalanine; Protoheme; keto-phenylpyruvate; hydrogenphosphate; (R)-Pantothenate; propionate; Diphosphate; Phenylpropanoate; L-proline; Putrescine; Pyridoxamine; Pyridoxal; Pyridoxine; D-ribose; Salicin; D-glucitol; D-serine; L-serine; sulfate; Spermidine; serotonin(1+); Succinate; Sucrose; Thiamin; L-threonine; Thymidine; trimethylamine; Trehalose.
Boundary reactions, extracellular space, both ways: L-tryptophan; tryptaminium; thiosulfate(2-); tetradecanoate (n-C14:0); tyraminium; L-tyrosine; uracil; Uridine; L-valine; Xanthine; xanthosine; aldehydo-D-xylose; Zinc.